Organism: Saccharomyces cerevisiae
Category: Metabolite Pathway / Metabolic

Summary
The biosynthesis of cardiolipin (CL) begins in the endoplasmic reticulum. Glycerone phosphate interacts with an NADPH resulting in the release of NADP and glycerol 3-phosphate. Glycerol 3-phosphate reacts with glycerol-3-phosphate O-acyltransferase resulting in the release of 1-acyl-sn-glycerol 3-phosphate (lysophosphatidic acid or LysoPA). The resulting compound reacts with an acyl-CoA via lysophosphatidate acyltransferase, resulting in the release of a phosphatidic acid (PA or 1,2-diacyl-sn-glycerol 3-phosphate). Phosphatidic acid is transported to the mitochondrial outer membrane. Once in, it gets transported into the mitochondrial inner membrane. The phosphatidic acid reacts with cytidine triphosphate through a phosphatidate cytidyltransferase resulting in the release of a CDP-diacylglycerol (CDP-DG). The resulting compound reacts with a glycerol 3-phosphate through a CDP-diacylglycerol-glycerol-3-phosphate 3-phosphatidyltransferase resulting in the release of cytidine monophosphate and phosphatidylglycerophosphate (PGP). PGP reacts with phosphatidylglycerophosphatase GEP4 resulting in the release of phosphatidylglycerol (PG). PG reacts with a CDP-DG through a cardiolipin synthase resulting in the release of CL and cytidine monophosphate. Cardiolipin remodelling begins with the removal of an acyl chain to form 1-monolysocardiolipin (1-MLCL) via the lipase Cld1p. This is followed by the enzyme Taz1p transferring an acyl chain from a phospholipid (e.g. phosphatidylcholine) to reform cardiolipin.

Proteins
Glycerol-3-phosphate O-acyltransferase 2 (GPT2, P36148); Glycerol-3-phosphate O-acyltransferase 1 (SCT1, P32784); acyl-CoA:lyso-phospholipid acyltransferase (ALE1, Q08548); Probable 1-acyl-sn-glycerol-3-phosphate acyltransferase (SLC1, P33333); Lipase 4 (TGL4, P36165); Lysophosphatidic acid:oleoyl-CoA acyltransferase 1 (LOA1, Q06508); Lipase 5 (TGL5, Q12043); CDP-diacylglycerol--glycerol-3-phosphate 3-phosphatidyltransferase (PGS1, P25578); Phosphatidate cytidylyltransferase, mitochondrial (TAM41, P53230); Phosphatidylglycerophosphatase GEP4, mitochondrial (GEP4, P38812); Protein UPS1, mitochondrial (UPS1, Q05776); Mitochondrial distribution and morphology protein 34 (MDM34, P53083); Phosphatidate cytidylyltransferase (CDS1, P38221); Mitochondrial distribution and morphology protein 35 (MDM35, O60200); Maintenance of mitochondrial morphology protein 1 (MMM1, P41800); Mitochondrial distribution and morphology protein 10 (MDM10, P18409); Mitochondrial distribution and morphology protein 12 (MDM12, Q92328); Cardiolipin synthase (CMP-forming) (CRD1, Q07560); lipase Cldp1 (CENPK1137D_3078, N1P9W4); transacylase Taz1p (CENPK1137D_1833, N1NWI7)

Metabolites
(2E)-Hexadecenoyl-CoA; 1-MLCL(0:0/16:0/16:0/16:0); 1-palmitoylglycerol 3-phosphate; 2-MLCL(16:0/16:0/16:0/0:0); CDP-DG(14:1(11Z)/16:1(11Z)); CDP-DG(18:0/20:1(13Z)); CL(14:1(11Z)/16:1(11Z)/18:0/20:1(13Z)); Coenzyme A; Cytidine monophosphate; Cytidine triphosphate; Glycerol 3-phosphate; Glycerone phosphate; Hydrogen Ion; NADP; NADPH; PA(14:1(11Z)/16:1(11Z)); PG(14:1(11Z)/16:1(11Z)); PGP(14:1(11Z)/16:1(11Z)); Palmityl-CoA; Phosphate; Pyrophosphate; Water

Reactions and transport
1. Hydrogen Ion + Glycerone phosphate + NADPH => NADP + Glycerol 3-phosphate
2. (2E)-Hexadecenoyl-CoA + Glycerol 3-phosphate => Coenzyme A + 1-palmitoylglycerol 3-phosphate; catalyst: Glycerol-3-phosphate O-acyltransferase (GPT2, SCT1)
3. Palmityl-CoA + 1-palmitoylglycerol 3-phosphate => Coenzyme A + PA(14:1(11Z)/16:1(11Z)); catalyst: oleoyl-CoA: lysophosphatidate acyltransferase (LOA1, ALE1, TGL4, SLC1, TGL5)
4. Transport: PA(14:1(11Z)/16:1(11Z)) [Endoplasmic Reticulum] => PA(14:1(11Z)/16:1(11Z)) [Mitochondrial Outer Membrane]; transporter: ERMES COMPLEX (MMM1, MDM12, MDM10, MDM34)
5. Transport: PA(14:1(11Z)/16:1(11Z)) [Mitochondrial Outer Membrane] => PA(14:1(11Z)/16:1(11Z)) [Inner Membrane]; transporter: Ups1/Mdm35p heterodimer (UPS1, MDM35)
6. Cytidine triphosphate + Hydrogen Ion + PA(14:1(11Z)/16:1(11Z)) => CDP-DG(14:1(11Z)/16:1(11Z)) + Pyrophosphate; catalyst: Phosphatidate cytidylyltransferase (CDS1, TAM41); EC 2.7.7.41
7. CDP-DG(14:1(11Z)/16:1(11Z)) + Glycerol 3-phosphate => Cytidine monophosphate + Hydrogen Ion + PGP(14:1(11Z)/16:1(11Z)); catalyst: CDP-diacylglycerol--glycerol-3-phosphate 3-phosphatidyltransferase (PGS1); EC 2.7.8.5
8. Water + PGP(14:1(11Z)/16:1(11Z)) => PG(14:1(11Z)/16:1(11Z)) + Phosphate; catalyst: Phosphatidylglycerophosphatase GEP4, mitochondrial (GEP4); EC 3.1.3.27
9. PG(14:1(11Z)/16:1(11Z)) + CDP-DG(18:0/20:1(13Z)) => Cytidine monophosphate + Hydrogen Ion + CL(14:1(11Z)/16:1(11Z)/18:0/20:1(13Z)); catalyst: Cardiolipin synthase (CMP-forming) (CRD1); EC 2.7.8.41
10. CL(14:1(11Z)/16:1(11Z)/18:0/20:1(13Z)) => CL(14:1(11Z)/16:1(11Z)/18:0/20:1(13Z)) (the change is not specified)
11. CL(14:1(11Z)/16:1(11Z)/18:0/20:1(13Z)) => 1-MLCL(0:0/16:0/16:0/16:0); catalyst: lipase Cldp1 (CENPK1137D_3078)
12. 1-MLCL(0:0/16:0/16:0/16:0) => 2-MLCL(16:0/16:0/16:0/0:0)
13. 2-MLCL(16:0/16:0/16:0/0:0) => 2-MLCL(16:0/16:0/16:0/0:0) (the change is not specified)
14. 2-MLCL(16:0/16:0/16:0/0:0) => CL(14:1(11Z)/16:1(11Z)/18:0/20:1(13Z)); catalyst: transacylase Taz1p (CENPK1137D_1833)

References
PMID 8196651, PMID 7961476, PMID 15210723, PMID 7476212, PMID 8789261, PMID 9169874, PMID 11544256, PMID 8196765, PMID 24374639, PMID 7608137, PMID 1332308, PMID 8972579, PMID 8203164

Pathway: Cardiolipin Biosynthesis CL(14:1(11Z)/16:1(11Z)/18:0/20:1(13Z)) (SMP0009244, PW010102)